A KEGG organism pathway
Organism: Alicyclobacillus mengziensis (Prokaryotes > Bacteria > Bacilli > Alicyclobacillus)
Genes are placed on KEGG's reference pathway by orthology. The organism may not use every step.

[Reaction sequence 1 (genes listed for only part of it)]
1. Nitrate => Nitrite. Nitrite + Acceptor + H2O <=> Nitrate + Reduced acceptor (R00798, EC 1.7.99.-). Catalysed by nitrate reductase / nitrite oxidoreductase, alpha subunit: JZ786_13485, JZ786_13520; nitrate reductase / nitrite oxidoreductase, beta subunit: narH (JZ786_13490), narH (JZ786_13525); nitrate reductase gamma subunit: narI (JZ786_13500), narI (JZ786_13535). Alternatively: Nitrate + Hydroquinone <=> Nitrite + Quinone + H2O (R09497, EC 1.7.5.1). Catalysed by nitrate reductase / nitrite oxidoreductase, alpha subunit: JZ786_13485, JZ786_13520; nitrate reductase / nitrite oxidoreductase, beta subunit: narH; nitrate reductase gamma subunit: narI.
2. Nitrite => Ammonia. Reaction R00787 or R05712. No gene is listed for this step.

This pathway is Nitrogen cycle - Alicyclobacillus mengziensis.
KEGG pathway afx01310
Class: Pathway map
